A KEGG organism pathway
Organism: Parvibaculum lavamentivorans (Prokaryotes > Bacteria > Alphaproteobacteria > Parvibaculum) (part 4 of 8)
Projected from a reference pathway through KEGG orthologs, so not all of it need apply to this organism.

## Reaction sequence 51
4. 5-Aminolevulinate <=> Porphobilinogen. 2 5-Aminolevulinate <=> Porphobilinogen + 2 H2O (R00036, EC 4.2.1.24). Catalysed by porphobilinogen synthase: Plav_2897.
5. Porphobilinogen <=> Hydroxymethylbilane. 4 Porphobilinogen + H2O <=> Hydroxymethylbilane + 4 Ammonia (R00084, EC 2.5.1.61). Catalysed by hydroxymethylbilane synthase: Plav_1349.
6. Hydroxymethylbilane <=> Uroporphyrinogen III. Hydroxymethylbilane <=> Uroporphyrinogen III + H2O (R03165, EC 4.2.1.75). Catalysed by uroporphyrinogen-III synthase: Plav_1350.
7. Uroporphyrinogen III <=> Coproporphyrinogen III. Uroporphyrinogen III <=> Coproporphyrinogen III + 4 CO2 (R03197, EC 4.1.1.37). Catalysed by uroporphyrinogen decarboxylase: Plav_1257.
8. Coproporphyrinogen III <=> Protoporphyrinogen IX. Coproporphyrinogen III + Oxygen <=> Protoporphyrinogen IX + 2 CO2 + 2 H2O (R03220, EC 1.3.3.3). Catalysed by coproporphyrinogen III oxidase: Plav_2240.
9. Protoporphyrinogen IX <=> Protoporphyrin. Protoporphyrinogen IX + 3 Acceptor <=> Protoporphyrin + 3 Reduced acceptor (R12605, EC 1.3.99.-). Catalysed by protoporphyrinogen IX oxidase: Plav_0562, Plav_1259.
10. Protoporphyrin <=> Heme. Protoporphyrin + Fe2+ <=> Heme + 2 H+ (R00310, EC 4.98.1.1). Catalysed by protoporphyrin/coproporphyrin ferrochelatase: Plav_1258.

## Reaction sequence 52 (genes listed for only part of it)
1. GTP <=> 2,5-Diamino-6-(5-phospho-D-ribosylamino)pyrimidin-4(3H)-one. GTP + 4 H2O <=> Formate + 2,5-Diamino-6-(5-phospho-D-ribosylamino)pyrimidin-4(3H)-one + 2 Orthophosphate (R00425, EC 3.5.4.25). Catalysed by 3,4-dihydroxy 2-butanone 4-phosphate synthase / GTP cyclohydrolase II: Plav_2912.
2. 2,5-Diamino-6-(5-phospho-D-ribosylamino)pyrimidin-4(3H)-one <=> 5-Amino-6-(5'-phosphoribosylamino)uracil. 2,5-Diamino-6-(5-phospho-D-ribosylamino)pyrimidin-4(3H)-one + H2O <=> 5-Amino-6-(5'-phosphoribosylamino)uracil + Ammonia (R03459, EC 3.5.4.26). Catalysed by diaminohydroxyphosphoribosylaminopyrimidine deaminase / 5-amino-6-(5-phosphoribosylamino)uracil reductase: Plav_2910.
3. 5-Amino-6-(5'-phosphoribosylamino)uracil <=> 5-Amino-6-(5'-phospho-D-ribitylamino)uracil. 5-Amino-6-(5'-phospho-D-ribitylamino)uracil + NADP+ <=> 5-Amino-6-(5'-phosphoribosylamino)uracil + NADPH + H+ (R03458, EC 1.1.1.193). Catalysed by diaminohydroxyphosphoribosylaminopyrimidine deaminase / 5-amino-6-(5-phosphoribosylamino)uracil reductase: Plav_2910.
4. 5-Amino-6-(5'-phospho-D-ribitylamino)uracil <=> 5-Amino-6-(1-D-ribitylamino)uracil. Reaction R07280. No gene is listed for this step.
5. New starting compound: D-Ribulose 5-phosphate <=> L-3,4-Dihydroxybutan-2-one 4-phosphate. D-Ribulose 5-phosphate <=> L-3,4-Dihydroxybutan-2-one 4-phosphate + Formate (R07281, EC 4.1.99.12). Catalysed by 3,4-dihydroxy 2-butanone 4-phosphate synthase / GTP cyclohydrolase II: Plav_2912.
6. 5-Amino-6-(1-D-ribitylamino)uracil + L-3,4-Dihydroxybutan-2-one 4-phosphate <=> 6,7-Dimethyl-8-(D-ribityl)lumazine. 5-Amino-6-(1-D-ribitylamino)uracil + L-3,4-Dihydroxybutan-2-one 4-phosphate <=> 6,7-Dimethyl-8-(D-ribityl)lumazine + 2 H2O + Orthophosphate (R04457, EC 2.5.1.78). Catalysed by 6,7-dimethyl-8-ribityllumazine synthase: Plav_2913.
7. 6,7-Dimethyl-8-(D-ribityl)lumazine <=> Riboflavin. 2 6,7-Dimethyl-8-(D-ribityl)lumazine <=> Riboflavin + 5-Amino-6-(1-D-ribitylamino)uracil (R00066, EC 2.5.1.9). Catalysed by riboflavin synthase: Plav_2911.
8. Riboflavin <=> FMN. ATP + Riboflavin <=> ADP + FMN (R00549, EC 2.7.1.26). Catalysed by riboflavin kinase / FMN adenylyltransferase: Plav_0641.
9. FMN <=> FAD. ATP + FMN <=> Diphosphate + FAD (R00161, EC 2.7.7.2). Catalysed by riboflavin kinase / FMN adenylyltransferase: Plav_0641.

## Reaction sequence 53 (genes listed for only part of it)
1. L-Methionine <=> S-Adenosyl-L-methionine. Orthophosphate + Diphosphate + S-Adenosyl-L-methionine <=> ATP + L-Methionine + H2O (R00177, EC 2.5.1.6). Catalysed by S-adenosylmethionine synthetase: Plav_3623.
2. S-Adenosyl-L-methionine <=> S-Adenosylmethioninamine. S-Adenosyl-L-methionine + H+ <=> S-Adenosylmethioninamine + CO2 (R00178, EC 4.1.1.50). Catalysed by S-adenosylmethionine decarboxylase: Plav_0582.
3. S-Adenosylmethioninamine <=> 5'-Methylthioadenosine. S-Adenosylmethioninamine + Putrescine <=> 5'-Methylthioadenosine + Spermidine (R01920, EC 2.5.1.16). Catalysed by spermidine synthase: Plav_0583.
4. 5'-Methylthioadenosine <=> 5-Methylthio-D-ribose. Reaction R01401. No gene is listed for this step.
5. 5-Methylthio-D-ribose <=> S-Methyl-5-thio-D-ribose 1-phosphate. Reaction R04143. No gene is listed for this step.
* Alternative to steps 4-5: 5'-Methylthioadenosine <=> S-Methyl-5-thio-D-ribose 1-phosphate. 5'-Methylthioadenosine + Orthophosphate <=> Adenine + S-Methyl-5-thio-D-ribose 1-phosphate (R01402, EC 2.4.2.28). Catalysed by 5'-methylthioadenosine phosphorylase: Plav_2245; purine-nucleoside/S-methyl-5'-thioadenosine phosphorylase / adenosine deaminase: Plav_2260.
6. S-Methyl-5-thio-D-ribose 1-phosphate <=> S-Methyl-5-thio-D-ribulose 1-phosphate (R04420, EC 5.3.1.23). Catalysed by methylthioribose-1-phosphate isomerase: Plav_2247.
7. S-Methyl-5-thio-D-ribulose 1-phosphate <=> 2,3-Diketo-5-methylthiopentyl-1-phosphate. S-Methyl-5-thio-D-ribulose 1-phosphate <=> 2,3-Diketo-5-methylthiopentyl-1-phosphate + H2O (R07392, EC 4.2.1.109). Catalysed by methylthioribulose-1-phosphate dehydratase: Plav_1852.
8. 2,3-Diketo-5-methylthiopentyl-1-phosphate <=> 2-Hydroxy-3-keto-5-methylthiopentenyl-1-phosphate. Reaction R07393. No gene is listed for this step.
9. 2-Hydroxy-3-keto-5-methylthiopentenyl-1-phosphate <=> 1,2-Dihydroxy-5-(methylthio)pent-1-en-3-one. Reaction R07394. No gene is listed for this step.
* Alternative to steps 8-9: 2,3-Diketo-5-methylthiopentyl-1-phosphate <=> 1,2-Dihydroxy-5-(methylthio)pent-1-en-3-one. 2,3-Diketo-5-methylthiopentyl-1-phosphate + H2O <=> 1,2-Dihydroxy-5-(methylthio)pent-1-en-3-one + Orthophosphate (R07395, EC 3.1.3.77). Catalysed by enolase-phosphatase E1: Plav_1854.
10. 1,2-Dihydroxy-5-(methylthio)pent-1-en-3-one <=> 4-Methylthio-2-oxobutanoic acid. 1,2-Dihydroxy-5-(methylthio)pent-1-en-3-one + Oxygen <=> 4-Methylthio-2-oxobutanoic acid + Formate (R07364, EC 1.13.11.54). Catalysed by 1,2-dihydroxy-3-keto-5-methylthiopentene dioxygenase: Plav_1853.
11. 4-Methylthio-2-oxobutanoic acid => L-Methionine. Reaction R07396 or R12507. No gene is listed for this step.

## Reaction sequence 54 (genes listed for only part of it)
1. D-Glyceraldehyde 3-phosphate + Pyruvate <=> 1-Deoxy-D-xylulose 5-phosphate. Pyruvate + D-Glyceraldehyde 3-phosphate <=> 1-Deoxy-D-xylulose 5-phosphate + CO2 (R05636, EC 2.2.1.7). Catalysed by 1-deoxy-D-xylulose-5-phosphate synthase: Plav_0781.
2. 1-Deoxy-D-xylulose 5-phosphate <=> 2-C-Methyl-D-erythritol 4-phosphate. 2-C-Methyl-D-erythritol 4-phosphate + NADP+ <=> 1-Deoxy-D-xylulose 5-phosphate + NADPH + H+ (R05688, EC 1.1.1.267). Catalysed by 1-deoxy-D-xylulose-5-phosphate reductoisomerase: Plav_3190.
3. 2-C-Methyl-D-erythritol 4-phosphate <=> 4-(Cytidine 5'-diphospho)-2-C-methyl-D-erythritol. 2-C-Methyl-D-erythritol 4-phosphate + CTP <=> 4-(Cytidine 5'-diphospho)-2-C-methyl-D-erythritol + Diphosphate (R05633, EC 2.7.7.60). Catalysed by 2-C-methyl-D-erythritol 4-phosphate cytidylyltransferase / 2-C-methyl-D-erythritol 2,4-cyclodiphosphate synthase: Plav_3132.
4. 4-(Cytidine 5'-diphospho)-2-C-methyl-D-erythritol <=> 2-Phospho-4-(cytidine 5'-diphospho)-2-C-methyl-D-erythritol. 4-(Cytidine 5'-diphospho)-2-C-methyl-D-erythritol + ATP <=> 2-Phospho-4-(cytidine 5'-diphospho)-2-C-methyl-D-erythritol + ADP (R05634, EC 2.7.1.148). Catalysed by 4-diphosphocytidyl-2-C-methyl-D-erythritol kinase: Plav_0721.
5. 2-Phospho-4-(cytidine 5'-diphospho)-2-C-methyl-D-erythritol <=> 2-C-Methyl-D-erythritol 2,4-cyclodiphosphate. 2-Phospho-4-(cytidine 5'-diphospho)-2-C-methyl-D-erythritol <=> 2-C-Methyl-D-erythritol 2,4-cyclodiphosphate + CMP (R05637, EC 4.6.1.12). Catalysed by 2-C-methyl-D-erythritol 4-phosphate cytidylyltransferase / 2-C-methyl-D-erythritol 2,4-cyclodiphosphate synthase: Plav_3132.
6. 2-C-Methyl-D-erythritol 2,4-cyclodiphosphate <=> 1-Hydroxy-2-methyl-2-butenyl 4-diphosphate. 2-C-Methyl-D-erythritol 2,4-cyclodiphosphate + 2 Reduced ferredoxin <=> 1-Hydroxy-2-methyl-2-butenyl 4-diphosphate + H2O + 2 Oxidized ferredoxin (R08689, EC 1.17.7.1). Catalysed by (E)-4-hydroxy-3-methylbut-2-enyl-diphosphate synthase: Plav_1746. Alternatively: 1-Hydroxy-2-methyl-2-butenyl 4-diphosphate + H2O + Oxidized flavodoxin <=> 2-C-Methyl-D-erythritol 2,4-cyclodiphosphate + Reduced flavodoxin (R10859, EC 1.17.7.3). Catalysed by (E)-4-hydroxy-3-methylbut-2-enyl-diphosphate synthase: Plav_1746.
7. 1-Hydroxy-2-methyl-2-butenyl 4-diphosphate <=> Isopentenyl diphosphate. 1-Hydroxy-2-methyl-2-butenyl 4-diphosphate + 2 Reduced ferredoxin + 2 H+ <=> Isopentenyl diphosphate + 2 Oxidized ferredoxin + H2O (R05884, EC 1.17.7.4). Catalysed by 4-hydroxy-3-methylbut-2-en-1-yl diphosphate reductase: Plav_0686.
8. Isopentenyl diphosphate <=> Dimethylallyl diphosphate. Reaction R01123. No gene is listed for this step.

## Reaction sequence 55 (genes listed for only part of it)
1. Malonyl-[acyl-carrier protein] <=> Malonyl-[acp] methyl ester. Reaction R09543. No gene is listed for this step.
2. Malonyl-[acp] methyl ester <=> 3-Ketoglutaryl-[acp] methyl ester. Malonyl-[acp] methyl ester + Malonyl-[acyl-carrier protein] <=> 3-Ketoglutaryl-[acp] methyl ester + CO2 + Acyl-carrier protein (R10115, EC 2.3.1.179, 2.3.1.41). Catalysed by 3-oxoacyl-[acyl-carrier-protein] synthase I: Plav_1499, Plav_3635; 3-oxoacyl-[acyl-carrier-protein] synthase II: Plav_1502, Plav_3357.
3. 3-Ketoglutaryl-[acp] methyl ester <=> 3-Hydroxyglutaryl-[acp] methyl ester. 3-Ketoglutaryl-[acp] methyl ester + NADPH + H+ <=> 3-Hydroxyglutaryl-[acp] methyl ester + NADP+ (R10116, EC 1.1.1.100). Catalysed by 3-oxoacyl-[acyl-carrier protein] reductase: Plav_0130, Plav_0158, Plav_0371, Plav_0483, Plav_0559, Plav_1501, Plav_1519, Plav_3359.
4. 3-Hydroxyglutaryl-[acp] methyl ester <=> Enoylglutaryl-[acp] methyl ester. 3-Hydroxyglutaryl-[acp] methyl ester <=> Enoylglutaryl-[acp] methyl ester + H2O (R10117, EC 4.2.1.59). Catalysed by 3-hydroxyacyl-[acyl-carrier-protein] dehydratase: Plav_3185.
5. Enoylglutaryl-[acp] methyl ester <=> Glutaryl-[acp] methyl ester. Enoylglutaryl-[acp] methyl ester + NADPH + H+ <=> Glutaryl-[acp] methyl ester + NADP+ (R10118, EC 1.3.1.10). Catalysed by enoyl-[acyl-carrier protein] reductase I: Plav_0786, Plav_3634.
6. Glutaryl-[acp] methyl ester <=> 3-Ketopimeloyl-[acp] methyl ester. Glutaryl-[acp] methyl ester + Malonyl-[acyl-carrier protein] <=> 3-Ketopimeloyl-[acp] methyl ester + CO2 + Acyl-carrier protein (R10119, EC 2.3.1.179, 2.3.1.41). Catalysed by 3-oxoacyl-[acyl-carrier-protein] synthase I: Plav_1499, Plav_3635; 3-oxoacyl-[acyl-carrier-protein] synthase II: Plav_1502, Plav_3357.
7. 3-Ketopimeloyl-[acp] methyl ester <=> 3-Hydroxypimeloyl-[acp] methyl ester. 3-Ketopimeloyl-[acp] methyl ester + NADPH + H+ <=> 3-Hydroxypimeloyl-[acp] methyl ester + NADP+ (R10120, EC 1.1.1.100). Catalysed by 3-oxoacyl-[acyl-carrier protein] reductase: Plav_0130, Plav_0158, Plav_0371, Plav_0483, Plav_0559, Plav_1501, Plav_1519, Plav_3359.
8. 3-Hydroxypimeloyl-[acp] methyl ester <=> Enoylpimeloyl-[acp] methyl ester. 3-Hydroxypimeloyl-[acp] methyl ester <=> Enoylpimeloyl-[acp] methyl ester + H2O (R10121, EC 4.2.1.59). Catalysed by 3-hydroxyacyl-[acyl-carrier-protein] dehydratase: Plav_3185.
9. Enoylpimeloyl-[acp] methyl ester <=> Pimeloyl-[acyl-carrier protein] methyl ester. Enoylpimeloyl-[acp] methyl ester + NADPH + H+ <=> Pimeloyl-[acyl-carrier protein] methyl ester + NADP+ (R10122, EC 1.3.1.10). Catalysed by enoyl-[acyl-carrier protein] reductase I: Plav_0786, Plav_3634.
10. Pimeloyl-[acyl-carrier protein] methyl ester <=> Pimeloyl-[acyl-carrier protein]. Reaction R09725. No gene is listed for this step.

## Reaction sequence 56 (genes listed for only part of it)
1. Chorismate <=> 4-Hydroxybenzoate. Reaction R01302. No gene is listed for this step.
2. 4-Hydroxybenzoate + all-trans-Polyprenyl diphosphate <=> 4-Hydroxy-3-polyprenylbenzoate. all-trans-Polyprenyl diphosphate + 4-Hydroxybenzoate <=> 4-Hydroxy-3-polyprenylbenzoate + Diphosphate (R05000, EC 2.5.1.39). Catalysed by 4-hydroxybenzoate polyprenyltransferase: Plav_0653.
3. 4-Hydroxy-3-polyprenylbenzoate <=> 2-Polyprenylphenol. 2-Polyprenylphenol + CO2 <=> 4-Hydroxy-3-polyprenylbenzoate (R04985, EC 4.1.1.98). Catalysed by 4-hydroxy-3-polyprenylbenzoate decarboxylase: Plav_0637; flavin prenyltransferase: Plav_2081.
4. 2-Polyprenylphenol <=> 2-Polyprenyl-6-hydroxyphenol. Reaction R08768. No gene is listed for this step.
5. 2-Polyprenyl-6-hydroxyphenol <=> 2-Polyprenyl-6-methoxyphenol. 2-Polyprenyl-6-hydroxyphenol + S-Adenosyl-L-methionine <=> 2-Polyprenyl-6-methoxyphenol + S-Adenosyl-L-homocysteine (R08769, EC 2.1.1.222). Catalysed by 2-polyprenyl-6-hydroxyphenyl methylase / 3-demethylubiquinone-9 3-methyltransferase: Plav_1742.
6. 2-Polyprenyl-6-methoxyphenol <=> 2-Methoxy-6-all-trans-polyprenyl-1,4-benzoquinol. 2-Polyprenyl-6-methoxyphenol + Oxygen <=> 2-Methoxy-6-all-trans-polyprenyl-1,4-benzoquinol + H2O (R12658, EC 1.14.13.-). Catalysed by 2-octaprenyl-6-methoxyphenol hydroxylase: Plav_1308.
7. 2-Methoxy-6-all-trans-polyprenyl-1,4-benzoquinol <=> 5-Methoxy-2-methyl-3-(all-trans-polyprenyl)benzene-1,4-diol. S-Adenosyl-L-methionine + 2-Methoxy-6-all-trans-polyprenyl-1,4-benzoquinol <=> S-Adenosyl-L-homocysteine + 5-Methoxy-2-methyl-3-(all-trans-polyprenyl)benzene-1,4-diol (R09737, EC 2.1.1.201). Catalysed by demethylmenaquinone methyltransferase / 2-methoxy-6-polyprenyl-1,4-benzoquinol methylase: Plav_3658.
8. 5-Methoxy-2-methyl-3-(all-trans-polyprenyl)benzene-1,4-diol <=> 3-Demethylubiquinol. 5-Methoxy-2-methyl-3-(all-trans-polyprenyl)benzene-1,4-diol + Reduced acceptor + Oxygen <=> 3-Demethylubiquinol + Acceptor + H2O (R12067, EC 1.14.99.60). Catalysed by 3-demethoxyubiquinol 3-hydroxylase: Plav_1634.
9. 3-Demethylubiquinol <=> Ubiquinol. S-Adenosyl-L-methionine + 3-Demethylubiquinol <=> S-Adenosyl-L-homocysteine + Ubiquinol (R12657, EC 2.1.1.64). Catalysed by 2-polyprenyl-6-hydroxyphenyl methylase / 3-demethylubiquinone-9 3-methyltransferase: Plav_1742.

## Reaction sequence 57 (genes listed for only part of it)
1. Glycine <=> L-Serine. 5,10-Methylenetetrahydrofolate + Glycine + H2O <=> Tetrahydrofolate + L-Serine (R00945, EC 2.1.2.1). Catalysed by glycine hydroxymethyltransferase: Plav_0608, Plav_2908.
2. L-Serine <=> Hydroxypyruvate. Reaction R00588. No gene is listed for this step.
3. Hydroxypyruvate <=> D-Glycerate. D-Glycerate + NAD+ <=> Hydroxypyruvate + NADH + H+ (R01388, EC 1.1.1.26). Catalysed by glyoxylate reductase: Plav_3643.
4. D-Glycerate <=> 2-Phospho-D-glycerate. D-Glycerate + ATP <=> 2-Phospho-D-glycerate + ADP (R08572, EC 2.7.1.165). Catalysed by glycerate 2-kinase: Plav_2031.
5. 2-Phospho-D-glycerate <=> Phosphoenolpyruvate. Reaction R00658 (Plav_3143), as in step 9 of reaction sequence 7.
6. Phosphoenolpyruvate <=> Oxaloacetate. Reaction R00345. No gene is listed for this step.
7. Oxaloacetate <=> (S)-Malate. Reaction R00342 (Plav_1450), as in step 10 of reaction sequence 4.
8. (S)-Malate <=> L-Malyl-CoA. Reaction R01256. No gene is listed for this step.
9. L-Malyl-CoA <=> Glyoxylate. Reaction R00473 (Plav_3098), as in step 5 of reaction sequence 13.
10. Glyoxylate <=> Glycine. Reaction R00588. No gene is listed for this step.

## Reaction sequence 58
1. L-Glutamine <=> Carbamoyl phosphate. 2 ATP + L-Glutamine + HCO3- + H2O <=> 2 ADP + Orthophosphate + L-Glutamate + Carbamoyl phosphate (R00575, EC 6.3.5.5). Catalysed by carbamoyl-phosphate synthase large subunit: Plav_2313; carbamoyl-phosphate synthase small subunit: Plav_2314.
2. Carbamoyl phosphate <=> N-Carbamoyl-L-aspartate. Carbamoyl phosphate + L-Aspartate <=> Orthophosphate + N-Carbamoyl-L-aspartate (R01397, EC 2.1.3.2). Catalysed by aspartate carbamoyltransferase catalytic subunit: Plav_2836.
3. N-Carbamoyl-L-aspartate <=> (S)-Dihydroorotate. (S)-Dihydroorotate + H2O <=> N-Carbamoyl-L-aspartate (R01993, EC 3.5.2.3). Catalysed by dihydroorotase: Plav_0750, Plav_2835.
4. (S)-Dihydroorotate <=> Orotate. (S)-Dihydroorotate + Quinone <=> Orotate + Hydroquinone (R01868, EC 1.3.5.2). Catalysed by dihydroorotate dehydrogenase: Plav_0437.
5. Orotate + 5-Phospho-alpha-D-ribose 1-diphosphate <=> Orotidine 5'-phosphate. Orotidine 5'-phosphate + Diphosphate <=> Orotate + 5-Phospho-alpha-D-ribose 1-diphosphate (R01870, EC 2.4.2.10). Catalysed by orotate phosphoribosyltransferase: Plav_2869.
6. Orotidine 5'-phosphate <=> UMP. Orotidine 5'-phosphate <=> UMP + CO2 (R00965, EC 4.1.1.23). Catalysed by orotidine-5'-phosphate decarboxylase: Plav_0145.

## Reaction sequence 59 (genes listed for only part of it)
1. L-Glutamyl-tRNA(Glu) <=> (S)-4-Amino-5-oxopentanoate. Reaction R04109. No gene is listed for this step.
2. (S)-4-Amino-5-oxopentanoate <=> 5-Aminolevulinate. Reaction R02272 (Plav_2718), as in step 3 of reaction sequence 51.
3. 5-Aminolevulinate <=> Porphobilinogen. Reaction R00036 (Plav_2897), as in step 4 of reaction sequence 51.
4. Porphobilinogen <=> Hydroxymethylbilane. Reaction R00084 (Plav_1349), as in step 5 of reaction sequence 51.
5. Hydroxymethylbilane <=> Uroporphyrinogen III. Reaction R03165 (Plav_1350), as in step 6 of reaction sequence 51.
6. Uroporphyrinogen III <=> Precorrin 2. 2 S-Adenosyl-L-methionine + Uroporphyrinogen III <=> 2 S-Adenosyl-L-homocysteine + Precorrin 2 (R03194, EC 2.1.1.107). Catalysed by uroporphyrin-III C-methyltransferase: Plav_1055.
7. Precorrin 2 <=> Sirohydrochlorin. Precorrin 2 + NAD+ <=> Sirohydrochlorin + NADH + H+ (R03947, EC 1.3.1.76). Catalysed by precorrin-2 dehydrogenase: Plav_2776.
8. Sirohydrochlorin <=> Siroheme. Reaction R02864. No gene is listed for this step.

## Reaction sequence 60 (genes listed for only part of it)
1. Sulfur-carrier protein <=> Adenylyl-[sulfur-carrier protein]. Reaction R07459. No gene is listed for this step.
2. Adenylyl-[sulfur-carrier protein] <=> Thiocarboxy-[sulfur-carrier protein]. Reaction R07461. No gene is listed for this step.
3. New starting compound: L-Tyrosine <=> Iminoglycine. Reaction R10246. No gene is listed for this step.
4. 1-Deoxy-D-xylulose 5-phosphate + Iminoglycine + Thiocarboxy-[sulfur-carrier protein] <=> 2-[(2R,5Z)-2-Carboxy-4-methylthiazol-5(2H)-ylidene]ethyl phosphate. 1-Deoxy-D-xylulose 5-phosphate + Iminoglycine + Thiocarboxy-[sulfur-carrier protein] <=> 2-[(2R,5Z)-2-Carboxy-4-methylthiazol-5(2H)-ylidene]ethyl phosphate + Sulfur-carrier protein + 2 H2O (R10247, EC 2.8.1.10). Catalysed by thiazole synthase: Plav_3288.
5. 2-[(2R,5Z)-2-Carboxy-4-methylthiazol-5(2H)-ylidene]ethyl phosphate <=> 2-(2-Carboxy-4-methylthiazol-5-yl)ethyl phosphate. Reaction R09977. No gene is listed for this step.
6. New starting compound: Aminoimidazole ribotide <=> 4-Amino-2-methyl-5-(phosphooxymethyl)pyrimidine. Aminoimidazole ribotide + S-Adenosyl-L-methionine <=> 4-Amino-2-methyl-5-(phosphooxymethyl)pyrimidine + 5'-Deoxyadenosine + L-Methionine + Formate + CO (R03472, EC 4.1.99.17). Catalysed by phosphomethylpyrimidine synthase: Plav_2149.
7. 4-Amino-2-methyl-5-(phosphooxymethyl)pyrimidine <=> 4-Amino-5-hydroxymethyl-2-methylpyrimidine diphosphate. ATP + 4-Amino-2-methyl-5-(phosphooxymethyl)pyrimidine <=> ADP + 4-Amino-5-hydroxymethyl-2-methylpyrimidine diphosphate (R04509, EC 2.7.4.7). Catalysed by hydroxymethylpyrimidine/phosphomethylpyrimidine kinase: Plav_2132.
8. 4-Amino-5-hydroxymethyl-2-methylpyrimidine diphosphate + 2-(2-Carboxy-4-methylthiazol-5-yl)ethyl phosphate <=> Thiamin monophosphate. 4-Amino-5-hydroxymethyl-2-methylpyrimidine diphosphate + 2-(2-Carboxy-4-methylthiazol-5-yl)ethyl phosphate <=> Thiamin monophosphate + Diphosphate + CO2 (R10712, EC 2.5.1.3). Catalysed by thiamine-phosphate pyrophosphorylase: Plav_1284, Plav_2104.
9. Thiamin monophosphate <=> Thiamin diphosphate. ATP + Thiamin monophosphate <=> ADP + Thiamin diphosphate (R00617, EC 2.7.4.16). Catalysed by thiamine-monophosphate kinase: Plav_2915.

## Reaction sequence 61 (genes listed for only part of it)
1. D-Erythrose 4-phosphate <=> 4-Phospho-D-erythronate. Reaction R01825. No gene is listed for this step.
2. 4-Phospho-D-erythronate <=> 2-Oxo-3-hydroxy-4-phosphobutanoate. Reaction R04210. No gene is listed for this step.
3. 2-Oxo-3-hydroxy-4-phosphobutanoate <=> O-Phospho-4-hydroxy-L-threonine. O-Phospho-4-hydroxy-L-threonine + 2-Oxoglutarate <=> 2-Oxo-3-hydroxy-4-phosphobutanoate + L-Glutamate (R05085, EC 2.6.1.52). Catalysed by phosphoserine aminotransferase: Plav_2137.
4. O-Phospho-4-hydroxy-L-threonine <=> 2-Amino-3-oxo-4-phosphonooxybutyrate. O-Phospho-4-hydroxy-L-threonine + NAD+ <=> 2-Amino-3-oxo-4-phosphonooxybutyrate + NADH + H+ (R05681, EC 1.1.1.262). Catalysed by 4-hydroxythreonine-4-phosphate dehydrogenase: Plav_3342.
5. 2-Amino-3-oxo-4-phosphonooxybutyrate <=> 3-Amino-2-oxopropyl phosphate. 2-Amino-3-oxo-4-phosphonooxybutyrate <=> 3-Amino-2-oxopropyl phosphate + CO2 (R07406, EC 1.1.1.262). Catalysed by 4-hydroxythreonine-4-phosphate dehydrogenase: Plav_3342.
6. 3-Amino-2-oxopropyl phosphate <=> Pyridoxine phosphate. 3-Amino-2-oxopropyl phosphate + 1-Deoxy-D-xylulose 5-phosphate <=> Pyridoxine phosphate + Orthophosphate + 2 H2O (R05838, EC 2.6.99.2). Catalysed by pyridoxine 5-phosphate synthase: Plav_2871.
7. Pyridoxine phosphate <=> Pyridoxal phosphate. Pyridoxine phosphate + Oxygen <=> Hydrogen peroxide + Pyridoxal phosphate (R00278, EC 1.4.3.5). Catalysed by pyridoxamine 5'-phosphate oxidase: Plav_0745, Plav_0790.

## Reaction sequence 62 (genes listed for only part of it)
1. Oxaloacetate + Propanoyl-CoA <=> 2-Methylcitrate. Reaction R00931. No gene is listed for this step.
2. 2-Methylcitrate <=> 2-Methyl-trans-aconitate. Reaction R11263. No gene is listed for this step.
3. 2-Methyl-trans-aconitate <=> (Z)-But-2-ene-1,2,3-tricarboxylate. Reaction R11264. No gene is listed for this step.
4. (Z)-But-2-ene-1,2,3-tricarboxylate <=> (2S,3R)-3-Hydroxybutane-1,2,3-tricarboxylate. (2S,3R)-3-Hydroxybutane-1,2,3-tricarboxylate <=> (Z)-But-2-ene-1,2,3-tricarboxylate + H2O (R04425, EC 4.2.1.99). Catalysed by aconitate hydratase A / 2-methylisocitrate dehydratase: Plav_1402.
5. (2S,3R)-3-Hydroxybutane-1,2,3-tricarboxylate <=> Succinate. (2S,3R)-3-Hydroxybutane-1,2,3-tricarboxylate <=> Pyruvate + Succinate (R00409, EC 4.1.3.30). Catalysed by isocitrate/methylisocitrate lyase: Plav_0592.
6. Succinate <=> Fumarate. Reaction R02164 (Plav_1435, Plav_1436, Plav_1433, Plav_1434), as in step 8 of reaction sequence 4.
7. Fumarate <=> (S)-Malate. Reaction R01082 (Plav_2445), as in step 9 of reaction sequence 4.
8. (S)-Malate <=> Oxaloacetate. Reaction R00342 (Plav_1450), as in step 10 of reaction sequence 4.

## Reaction sequence 63 (genes listed for only part of it)
1. L-Leucine <=> 4-Methyl-2-oxopentanoate. L-Leucine + 2-Oxoglutarate <=> 4-Methyl-2-oxopentanoate + L-Glutamate (R01090, EC 2.6.1.42). Catalysed by branched-chain amino acid aminotransferase: Plav_1562, Plav_2271.
2. 4-Methyl-2-oxopentanoate + Enzyme N6-(lipoyl)lysine => [Dihydrolipoyllysine-residue (2-methylpropanoyl)transferase] S-(3-methylbutanoyl)dihydrolipoyllysine. Reaction R07601 then R07602. No gene is listed for this step.
3. [Dihydrolipoyllysine-residue (2-methylpropanoyl)transferase] S-(3-methylbutanoyl)dihydrolipoyllysine <=> 3-Methylbutanoyl-CoA + Enzyme N6-(dihydrolipoyl)lysine. Reaction R04097. No gene is listed for this step.
4. Enzyme N6-(dihydrolipoyl)lysine <=> Enzyme N6-(lipoyl)lysine. Reaction R07618 (Plav_1456, Plav_3138), as in step 6 of reaction sequence 4.
5. From the product of step 3: 3-Methylbutanoyl-CoA <=> 3-Methylcrotonyl-CoA. 3-Methylbutanoyl-CoA + FAD <=> 3-Methylcrotonyl-CoA + FADH2 (R04095, EC 1.3.8.4, 1.3.8.7). Catalysed by acyl-CoA dehydrogenase: Plav_0392, Plav_0646, Plav_0925, Plav_1624, Plav_1699, Plav_2684; isovaleryl-CoA dehydrogenase: Plav_2780.
6. 3-Methylcrotonyl-CoA <=> 3-Methylglutaconyl-CoA. ATP + 3-Methylcrotonyl-CoA + HCO3- <=> ADP + Orthophosphate + 3-Methylglutaconyl-CoA (R04138, EC 6.4.1.4). Catalysed by 3-methylcrotonyl-CoA carboxylase alpha subunit: Plav_2788; 3-methylcrotonyl-CoA carboxylase beta subunit: Plav_2786.
7. 3-Methylglutaconyl-CoA <=> (S)-3-Hydroxy-3-methylglutaryl-CoA. Reaction R02085. No gene is listed for this step.
8. (S)-3-Hydroxy-3-methylglutaryl-CoA <=> Acetoacetate. Reaction R01360. No gene is listed for this step.

## Reaction sequence 64 (genes listed for only part of it)
1. Sedoheptulose 7-phosphate <=> D-glycero-beta-D-manno-Heptose 7-phosphate (R05645, EC 5.3.1.28). Catalysed by D-sedoheptulose 7-phosphate isomerase: Plav_1897.
2. D-glycero-beta-D-manno-Heptose 7-phosphate <=> D-glycero-beta-D-manno-Heptose 1,7-bisphosphate. ATP + D-glycero-beta-D-manno-Heptose 7-phosphate <=> ADP + D-glycero-beta-D-manno-Heptose 1,7-bisphosphate (R05646, EC 2.7.1.167). Catalysed by D-beta-D-heptose 7-phosphate kinase / D-beta-D-heptose 1-phosphate adenosyltransferase: Plav_1895.
3. D-glycero-beta-D-manno-Heptose 1,7-bisphosphate <=> D-glycero-beta-D-manno-Heptose 1-phosphate. D-glycero-beta-D-manno-Heptose 1,7-bisphosphate + H2O <=> D-glycero-beta-D-manno-Heptose 1-phosphate + Orthophosphate (R05647, EC 3.1.3.82). Catalysed by D-glycero-D-manno-heptose 1,7-bisphosphate phosphatase: Plav_1894.
4. D-glycero-beta-D-manno-Heptose 1-phosphate <=> ADP-D-glycero-beta-D-manno-heptose. ATP + D-glycero-beta-D-manno-Heptose 1-phosphate <=> Diphosphate + ADP-D-glycero-beta-D-manno-heptose (R05644, EC 2.7.7.70). Catalysed by D-beta-D-heptose 7-phosphate kinase / D-beta-D-heptose 1-phosphate adenosyltransferase: Plav_1895.
5. ADP-D-glycero-beta-D-manno-heptose <=> ADP-L-glycero-beta-D-manno-heptose. Reaction R05176. No gene is listed for this step.

## Reaction sequence 65
1. Sulfate <=> Adenylyl sulfate. ATP + Sulfate <=> Diphosphate + Adenylyl sulfate (R00529, EC 2.7.7.4). Catalysed by bifunctional enzyme CysN/CysC: Plav_3064; sulfate adenylyltransferase subunit 2: Plav_3063.
2. Adenylyl sulfate <=> 3'-Phosphoadenylyl sulfate. ATP + Adenylyl sulfate <=> ADP + 3'-Phosphoadenylyl sulfate (R00509, EC 2.7.1.25). Catalysed by bifunctional enzyme CysN/CysC: Plav_3064.
3. 3'-Phosphoadenylyl sulfate <=> Sulfite. Thioredoxin + 3'-Phosphoadenylyl sulfate <=> Thioredoxin disulfide + Sulfite + Adenosine 3',5'-bisphosphate (R02021, EC 1.8.4.8). Catalysed by phosphoadenosine phosphosulfate reductase: Plav_2777.
4. Sulfite <=> Hydrogen sulfide. Hydrogen sulfide + 3 NADP+ + 3 H2O <=> Sulfite + 3 NADPH + 3 H+ (R00858, EC 1.8.1.2). Catalysed by sulfite reductase (NADPH) hemoprotein beta-component: Plav_0889.

## Reaction sequence 66 (genes listed for only part of it)
1. Cyclohexane-1-carboxylate <=> Cyclohexane-1-carbonyl-CoA. Cyclohexane-1-carboxylate + CoA + ATP <=> Cyclohexane-1-carbonyl-CoA + AMP + Diphosphate (R05620, EC 6.2.1.-). Catalysed by cyclohexanecarboxylate-CoA ligase: Plav_1766.
2. Cyclohexane-1-carbonyl-CoA <=> Cyclohex-1-ene-1-carbonyl-CoA. Cyclohexane-1-carbonyl-CoA + Acceptor <=> Cyclohex-1-ene-1-carbonyl-CoA + Reduced acceptor (R05619, EC 1.3.-.-). Catalysed by cyclohexanecarboxyl-CoA dehydrogenase: Plav_1771.
3. Cyclohex-1-ene-1-carbonyl-CoA <=> 2-Hydroxycyclohexane-1-carbonyl-CoA. Reaction R05600. No gene is listed for this step.
4. 2-Hydroxycyclohexane-1-carbonyl-CoA <=> 2-Oxocyclohexane-1-carbonyl-CoA. 2-Hydroxycyclohexane-1-carbonyl-CoA + NAD+ <=> 2-Oxocyclohexane-1-carbonyl-CoA + NADH + H+ (R05582, EC 1.1.1.-). Catalysed by 2-hydroxycyclohexanecarboxyl-CoA dehydrogenase: Plav_1769.
5. 2-Oxocyclohexane-1-carbonyl-CoA <=> Pimeloyl-CoA. 2-Oxocyclohexane-1-carbonyl-CoA + H2O <=> Pimeloyl-CoA (R05592, EC 3.1.2.-). Catalysed by 2-ketocyclohexanecarboxyl-CoA hydrolase: Plav_1770.

## Reaction sequence 67 (genes listed for only part of it)
1. D-Glucose 1-phosphate <=> ADP-glucose. Reaction R00948. No gene is listed for this step.
2. ADP-glucose <=> Amylose. Reaction R02421. No gene is listed for this step.
3. Amylose <=> Starch (R02110, EC 2.4.1.18). Catalysed by 1,4-alpha-glucan branching enzyme: Plav_0542.
4. Starch <=> Maltodextrin. Starch + n H2O <=> (n+1) Maltodextrin (R11261, EC 3.2.1.68). Catalysed by isoamylase: Plav_0543.
5. Maltodextrin <=> 1-alpha-D-[(1->4)-alpha-D-Glucosyl](n-1)-alpha-D-glucopyranoside (R01824, EC 5.4.99.15). Catalysed by (1->4)-alpha-D-glucan 1-alpha-D-glucosylmutase: Plav_0546.

The pathway described above: Metabolic pathways - Parvibaculum lavamentivorans
KEGG pathway pla01100
